One subsystem of AGORA2 Lactobacillus paracasei UCD174, a genome-scale metabolic model of Lactobacillus paracasei UCD174, version 2.01: 11 reactions and 22 genes.
Reactions are grouped by the subsystem they have in other AGORA2 strains.

1. 2-Hydroxybutyrate:NAD+ Oxidoreductase, EC 1.1.1.27
   2-Hydroxybutyrate + NAD+ ⇌ 2-Oxobutanoate + H+ + NADH  (cytoplasm)
   Genes: WP_050554278.1 or LCAUCD174_RS07940 or LCAUCD174_RS01720 or LCAUCD174_RS11280 or WP_003593377.1 or LCAUCD174_RS01445
   Rhea 36374; KEGG R01000; MetaNetX MNXR94796

2. 2-Oxobutanoate formate lyase, EC 2.3.1.54
   2-Oxobutanoate + CoA → Formate + Propanoyl-CoA  (cytoplasm)
   Genes: LCAUCD174_RS07395
   MetaNetX MNXR3938

3. Propanoyl-CoA:acetyl-CoA C-acyltransferase
   choloyl-CoA(4-) + Propanoyl-CoA ⇌ 3alpha,7alpha,12alpha-trihydroxy-24-oxo-5beta-cholestan-26-oyl-CoA(4-) + CoA  (cytoplasm)
   Genes: LCAUCD174_RS00510

4. Phosphate acetyltransferase, EC 2.3.1.8
   phosphate + Propanoyl-CoA → CoA + Propanoyl phosphate  (cytoplasm)
   Genes: WP_003593958.1 or LCAUCD174_RS09465
   MetaNetX MNXR4501

5. Propionate kinase, EC 2.7.2.1
   ADP + Propanoyl phosphate ⇌ ATP + Propionate  (cytoplasm)
   Genes: LCAUCD174_RS12970 or WP_003595723.1 or LCAUCD174_RS03430 or WP_003562823.1
   MetaNetX MNXR4375

6. S 2 Methyl 3 oxopropanoyl CoA pyruvate carboxyltransferase
   (S)-methylmalonyl-CoA(5-) + Pyruvate ⇌ Oxaloacetate + Propanoyl-CoA  (cytoplasm)
   Genes: LCAUCD174_RS07035 or WP_003575122.1
   MetaNetX MNXR84576

7. Malonyl CoA pyruvate carboxytransferase
   Malonyl-CoA + Pyruvate ⇌ Acetyl-CoA + Oxaloacetate  (cytoplasm)
   Genes: WP_003575122.1 or LCAUCD174_RS07035
   MetaNetX MNXR14578

8. Acetoacetyl Coenzyme A:Acetate Coa-Transferase, EC 6.2.1.16
   Acetoacetate + ATP + CoA → Acetoacetyl-CoA + AMP + Diphosphate  (cytoplasm)
   Genes: (WP_003596133.1 or LCAUCD174_RS02150) and unknown gene
   Rhea 16120; KEGG R01357; MetaNetX MNXR95136

9. ATP:branched-chain-fatty-acid 1-phosphotransferase
   ATP + H+ + Isobutyrate, 2-Methylpropanoate ⇌ 2-Methylpropanoyl phosphate + ADP  (cytoplasm)
   Genes: WP_003562667.1

10. (S)-Methylmalonyl-CoA hydrolase
   H2O + (S)-methylmalonyl-CoA(5-) ⇌ Methylmalonate + CoA + H+  (cytoplasm)
   Genes: LCAUCD174_RS04285
   MetaNetX MNXR84987

11. 3-Oxopropanoate:NADP+ oxidoreductase (decarboxylating, CoA-acetylating)
   CoA + 3-oxopropanoate + NADP+ ⇌ H+ + Malonyl-CoA + NADPH  (cytoplasm)
   Genes: LCAUCD174_RS13270 or WP_003592635.1
   MetaNetX MNXR8994

Subsystem: Propanoate metabolism